Lipopolysaccharide biosynthesis in Bacillus cereus AND1407
Subsystem of AGORA2 Bacillus cereus AND1407, a genome-scale metabolic model of Bacillus cereus AND1407, version 2.01. It holds 3 reactions and 4 genes.

reaction | equation | compartment | EC | gene rule | PMID
D-glycero-D-manno-heptose 1,7-bisphosphate phosphatase | D-Glycero-D-manno-heptose 1,7-bisphosphate + H2O => D-Glycero-D-manno-heptose 1-phosphate + phosphate | cytosol | 3.1.3.82, 3.1.3.83 | IC5_RS06195 | -
3-deoxy-manno-octulosonate cytidylyltransferase | CTP + 3-Deoxy-D-manno-2-octulosonate => CMP-3-deoxy-D-manno-octulosonate + Diphosphate | cytosol | 2.7.7.38 | IC5_RS17240 or WP_000813584.1 | -
dTDP-4-dehydrorhamnose reductase, reversible | dTDP-4-dehydro-6-deoxy-L-mannose(2-) + H+ + NADPH <=> dTDP-L-rhamnose + NADP+ | cytosol | 1.1.1.133 | IC5_RS01815 or IC5_RS01815 | -

Genes: IC5_RS06195, IC5_RS17240, WP_000813584.1, IC5_RS01815